Glyoxylate and dicarboxylate metabolism in Octadecabacter arcticus 238
Subsystem of KBase model GCF_000155735.2, a genome-scale metabolic model of Octadecabacter arcticus 238. It holds 13 reactions and 20 genes.
The model file names no subsystems; reactions are grouped by the subsystem or pathway that their identifiers have in BiGG, VMH, KEGG or MetaCyc, so a group may be only a fragment of its pathway.

- NAD + Glycerate <-> NADH + H+ + Tartronate semialdehyde in the cytosol. (R)-Glycerate:NAD+ oxidoreductase (EC 1.1.1.60), encoded by OA238_RS10550 and OA238_RS07940.
- NADP + Glycerate <-> NADPH + H+ + Tartronate semialdehyde in the cytosol. (R)-Glycerate:NADP+ oxidoreductase (EC 1.1.1.60), encoded by OA238_RS10550 and OA238_RS07940.
- Isocitrate <-> Succinate + Glyoxalate in the cytosol. isocitrate glyoxylate-lyase (succinate-forming) (EC 4.1.3.1), encoded by OA238_RS14255.
- NADP + Glycolate <-> NADPH + Glyoxalate + H+ in the cytosol. Glycolate:NADP+ oxidoreductase (EC 1.1.1.26, 1.1.1.79), encoded by OA238_RS02625.
- NAD + Glycolate <-> NADH + Glyoxalate + H+ in the cytosol. Glycolate:NAD+ oxidoreductase (EC 1.1.1.26, 1.1.1.29, 1.1.99.14), encoded by OA238_RS02625.
- H2O + NAD + Glyoxalate <-> NADH + 2 H+ + Oxalate in the cytosol. aldehyde dehydrogenase (glyoxylate, NAD), encoded by OA238_RS19250 and OA238_RS26285 and OA238_RS24770 and OA238_RS14665 and OA238_RS26345 and OA238_RS17240 and OA238_RS27205 and OA238_RS28205 and OA238_RS26435 and OA238_RS18915.
- 4-Hydroxy-2-oxoglutarate <-> Pyruvate + Glyoxalate in the cytosol. 4-hydroxy-2-oxoglutarate glyoxylate-lyase (pyruvate-forming) (EC 4.1.3.16, 4.1.3.42), encoded by OA238_RS12650.
- 2 H2O2 -> 2 H2O + O2 in the cytosol. hydrogen-peroxide:hydrogen-peroxide oxidoreductase (EC 1.11.1.21, 1.11.1.6), encoded by OA238_RS10665.
- 2 L-Glutamate + 2 Oxidizedferredoxin <-> 2-Oxoglutarate + L-Glutamine + 2 H+ + 2 Reducedferredoxin in the cytosol. L-Glutamate:ferredoxin oxidoreductase (transaminating) (EC 1.4.7.1), encoded by OA238_RS22205.
- NAD + Formate -> NADH + CO2 in the cytosol. Formate:NAD+ oxidoreductase (EC 1.17.1.9, 1.2.1.2), encoded by OA238_RS04925.
- H2O + 2-Phosphoglycolate -> Phosphate + Glycolate in the cytosol. 2-Phosphoglycolate phosphohydrolase (EC 3.1.3.18), encoded by OA238_RS15840.
- O2 + Glycolate -> H2O2 + Glyoxalate in the cytosol. Glycolate:oxygen 2-oxidoreductase (EC 1.1.3.15), encoded by OA238_RS19420.
- H2O + NAD + Glycolaldehyde -> NADH + 2 H+ + Glycolate in the cytosol. glycolaldehyde:NAD+ oxidoreductase (EC 1.2.1.21), no gene assigned.

Genes: OA238_RS10550, OA238_RS07940, OA238_RS14255, OA238_RS02625, OA238_RS19250, OA238_RS26285, OA238_RS24770, OA238_RS14665, OA238_RS26345, OA238_RS17240, OA238_RS27205, OA238_RS28205, OA238_RS26435, OA238_RS18915, OA238_RS10665, OA238_RS19420, OA238_RS12650, OA238_RS22205, OA238_RS04925, OA238_RS15840